AGORA2 Escherichia coli EC1847: Thiamine metabolism
Organism: Escherichia coli EC1847
15 reactions and 22 genes.

1. 4-amino-5-hydroxymethyl-2-methylpyrimidine synthetase (AHMMPS)
   5-amino-1-(5-phospho-D-ribosyl)imidazole + H2O → 4-Amino-5-hydroxymethyl-2-methylpyrimidine + glycolaldehyde + 0.5 O2 + phosphate  (cytosol)
   Genes: BE12_RS02215
   MetaNetX MNXR80464

2. hydroxymethylpyrimidine kinase (ATP) (HMPK1), EC 2.7.1.49
   4-Amino-5-hydroxymethyl-2-methylpyrimidine + ATP → 4-Amino-2-methyl-5-phosphomethylpyrimidine + ADP + H+  (cytosol)
   Genes: BE12_RS12315
   MetaNetX MNXR2985

3. phosphomethylpyrimidine kinase (PMPK), EC 2.7.4.7
   4-Amino-2-methyl-5-phosphomethylpyrimidine + ATP → 2-Methyl-4-amino-5-hydroxymethylpyrimidine diphosphate + ADP  (cytosol)
   Genes: 1005542.3.2695_18.peg
   MetaNetX MNXR69768

4. thiamine-phosphate diphosphorylase (TMPPP), EC 2.5.1.3
   2-Methyl-4-amino-5-hydroxymethylpyrimidine diphosphate + 4-Methyl-5-(2-phosphoethyl)-thiazole + H+ → Diphosphate + Thiamin monophosphate  (cytosol)
   Genes: BE12_RS02220
   MetaNetX MNXR55960

5. Thiamin Phosphatase (THMP), EC 3.1.3.1, 3.1.3.100, 3.1.3.2
   H2O + Thiamin monophosphate → phosphate + Thiamin  (cytosol)
   Genes: WP_001302045.1
   KEGG R02135; MetaNetX MNXR104823

6. thiamine kinase (TMK), EC 2.7.1.89
   ATP + Thiamin → ADP + H+ + Thiamin monophosphate  (cytosol)
   Genes: BE12_RS18475 or WP_001116562.1

7. thiamine-phosphate kinase (TMPK), EC 2.7.4.16
   ATP + Thiamin monophosphate → ADP + Thiamine diphosphate  (cytosol)
   Genes: WP_000742111.1 or BE12_RS22950

8. Thiamine-phosphate diphosphorylase (TMPPP_1)
   2-Methyl-4-amino-5-hydroxymethylpyrimidine diphosphate + 4-Methyl-5-[2-(phosphonooxy)ethyl]-1,3-thiazole-2-carboxylate + 2 H+ ⇌ CO2 + Diphosphate + Thiamin monophosphate  (cytosol)
   Genes: 1005542.3.4856_5.peg

9. thiaminase (TMN), EC 3.5.99.2
   H2O + Thiamin → 4-Amino-5-hydroxymethyl-2-methylpyrimidine + 4-Methyl-5-(2-hydroxyethyl)-thiazole + H+  (cytosol)
   Genes: BE12_RS21760 or WP_001237072.1
   MetaNetX MNXR5106

10. hydroxyethylthiazole kinase (HETZK), EC 2.7.1.50
   4-Methyl-5-(2-hydroxyethyl)-thiazole + ATP → 4-Methyl-5-(2-phosphoethyl)-thiazole + ADP + H+  (cytosol)
   Genes: BE12_RS12310 or WP_001195634.1
   MetaNetX MNXR2946

11. 4-amino-2-methyl-5-phosphomethylpyrimidine synthetase (AMPMS2)
   5-amino-1-(5-phospho-D-ribosyl)imidazole + H2O + NAD+ → 4-Amino-2-methyl-5-phosphomethylpyrimidine + 2 Formate + 3 H+ + NADH  (cytosol)
   MetaNetX MNXR68362

12. 4-amino-2-methyl-5-phosphomethylpyrimidine synthetase (AMPMS3)
   5-amino-1-(5-phospho-D-ribosyl)imidazole + S-Adenosyl-L-methionine → 4-Amino-2-methyl-5-phosphomethylpyrimidine + carbon monoxide + 5-Deoxyadenosine + Formate + 2 H+ + L-methionine  (cytosol)
   Genes: 1005542.3.4857_16.peg

13. tRNA uracil 4-sulfurtransferase (THII)
   Adenylyl-[ThiS protein] + S-sulfanylcysteine-[IscS protein] + NADPH ⇌ AMP + HS-[IscS protein] + NADP+ + Thiocarboxy-[ThiS protein]  (cytosol)
   Genes: 1005542.3.453_15.peg

14. Thiazole synthase (DXYTST)
   1-deoxy-D-xylulose 5-phosphate + Iminoglycine + Thiocarboxy-[ThiS protein] ⇌ 2-[(2R,5Z)-2-Carboxy-4-methylthiazol-5(2H)-ylidene]ethyl phosphate + 2 H2O + H+ + [ThiS protein]  (cytosol)
   Genes: 1005542.3.4853.peg

15. thiazole phosphate synthesis (THZPSN)
   ATP + L-cysteine + 1-deoxy-D-xylulose 5-phosphate + L-tyrosine → 4-Hydroxy-benzyl alcohol + 4-Methyl-5-(2-phosphoethyl)-thiazole + L-alanine + AMP + CO2 + H2O + H+ + Diphosphate  (cytosol)
   Genes: (WP_001166238.1 or BE12_RS02230) and BE12_RS02235 and WP_000144581.1 and unknown gene and BE12_RS02225 and unknown gene
   MetaNetX MNXR69971

Genes: BE12_RS02215, 1005542.3.4857_16.peg, 1005542.3.4853.peg, BE12_RS12310, WP_001195634.1, BE12_RS12315, 1005542.3.2695_18.peg, 1005542.3.453_15.peg, WP_001302045.1, WP_001166238.1, BE12_RS02230, BE12_RS02235, WP_000144581.1, BE12_RS02225, BE12_RS18475, WP_001116562.1, BE12_RS21760, WP_001237072.1, WP_000742111.1, BE12_RS22950, BE12_RS02220, 1005542.3.4856_5.peg